Tyrosine, Tryptophan, and Phenylalanine Metabolism in Agathobacter rectalis ATCC 33656
Subsystem of Eubacterium rectale ATCC 33656 (cgj-tang/MAMBO_MCMC_run), a genome-scale metabolic model of Agathobacter rectalis ATCC 33656. It holds 18 reactions and 21 genes.
The model file names no subsystems; reactions are grouped by the subsystem or pathway that their identifiers have in BiGG, VMH, KEGG or MetaCyc, so a group may be only a fragment of its pathway.

- Water + 2-Phenylacetamide => Ammonium + phenylacetate in the cytosol. amidase (EC 3.5.1.4), encoded by 515619.16.peg.3040.
- D-Erythrose 4-phosphate + Water + Phosphoenolpyruvate => 2-Dehydro-3-deoxy-D-arabino-heptonate 7-phosphate + hydrogenphosphate in the cytosol. 3-deoxy-D-arabino-heptulosonate 7-phosphate synthetase (EC 4.1.2.15), encoded by 515619.16.peg.2032.
- 2-Dehydro-3-deoxy-D-arabino-heptonate 7-phosphate => 3-Dehydroquinate + hydrogenphosphate in the cytosol. 3-dehydroquinate synthase (EC 4.2.3.4), encoded by 515619.16.peg.1349.
- 3-Dehydroquinate => 3-Dehydroshikimate + Water in the cytosol. 3-dehydroquinate dehydratase, irreversible (EC 4.2.1.10), encoded by 515619.16.peg.2592.
- 3-Dehydroshikimate + proton + Nicotinamide adenine dinucleotide phosphate - reduced <=> Nicotinamide adenine dinucleotide phosphate + Shikimate in the cytosol. shikimate dehydrogenase (EC 1.1.1.25), encoded by 515619.16.peg.2599 or 515619.16.peg.2594.
- ATP + Shikimate => ADP + proton + Shikimate 5-phosphate in the cytosol. shikimate kinase (EC 2.7.1.71), encoded by 657318.4.peg.1497 or 657318.4.peg.2276.
- Phosphoenolpyruvate + Shikimate 5-phosphate <=> 5-O-(1-Carboxyvinyl)-3-phosphoshikimate + hydrogenphosphate in the cytosol. 3-phosphoshikimate 1-carboxyvinyltransferase (EC 2.5.1.19), encoded by 657318.4.peg.1403.
- 5-O-(1-Carboxyvinyl)-3-phosphoshikimate => chorismate + hydrogenphosphate in the cytosol. chorismate synthase (EC 4.2.3.5), encoded by 657318.4.peg.1254.
- chorismate + L-glutamine => anthranilate + L-glutamate(1-) + proton + pyruvate in the cytosol. anthranilate synthase (EC 4.1.3.27), encoded by 657318.4.peg.536 and 657318.4.peg.537.
- anthranilate + 5-Phospho-alpha-D-ribose 1-diphosphate => Diphosphate + N-(5-Phospho-D-ribosyl)anthranilate in the cytosol. anthranilate phosphoribosyltransferase (EC 2.4.2.18), encoded by 657318.4.peg.539.
- 2-Oxoglutarate + L-phenylalanine <=> L-glutamate(1-) + keto-phenylpyruvate in the cytosol. phenylalanine transaminase (EC 2.6.1.58), encoded by 515619.16.peg.502 or 515619.16.peg.1255.
- 2-Oxoglutarate + L-tyrosine <=> 3-(4-hydroxyphenyl)pyruvate + L-glutamate(1-) in the cytosol. tyrosine transaminase (EC 2.6.1.5), encoded by 515619.16.peg.502 or 515619.16.peg.1255.
- chorismate => Prephenate in the cytosol. chorismate mutase (EC 5.4.99.5), encoded by 657318.4.peg.1379 or 657318.4.peg.2276.
- Nicotinamide adenine dinucleotide + Prephenate => 3-(4-hydroxyphenyl)pyruvate + carbon dioxide + Nicotinamide adenine dinucleotide - reduced in the cytosol. prephenate dehydrogenase (EC 1.3.1.12), encoded by 657318.4.peg.1402.
- Nicotinamide adenine dinucleotide phosphate + Prephenate => 3-(4-hydroxyphenyl)pyruvate + carbon dioxide + Nicotinamide adenine dinucleotide phosphate - reduced in the cytosol. PrephenateNADP+ oxidoreductase(decarboxylating) (EC 1.3.1.13), encoded by 515619.16.peg.1808.
- proton + Prephenate => carbon dioxide + Water + keto-phenylpyruvate in the cytosol. prephenate dehydratase (EC 4.2.1.51), encoded by 657318.4.peg.1379.
- 1-(2-Carboxyphenylamino)-1-deoxy-D-ribulose 5-phosphate + proton => C-(3-Indolyl)-glycerol 3-phosphate + carbon dioxide + Water in the cytosol. indole-3-glycerol-phosphate synthase (EC 4.1.1.48), encoded by 657318.4.peg.540.
- C-(3-Indolyl)-glycerol 3-phosphate + L-serine => Glyceraldehyde 3-phosphate + Water + L-tryptophan in the cytosol. tryptophan synthase (indoleglycerol phosphate) (EC 4.2.1.20), encoded by 657318.4.peg.541 and 657318.4.peg.542.

Genes: 515619.16.peg.3040, 657318.4.peg.539, 657318.4.peg.536, 657318.4.peg.537, 657318.4.peg.1379, 657318.4.peg.2276, 657318.4.peg.1254, 515619.16.peg.2032, 515619.16.peg.1349, 515619.16.peg.2592, 657318.4.peg.540, 515619.16.peg.502, 515619.16.peg.1255, 657318.4.peg.1402, 515619.16.peg.1808, 657318.4.peg.1403, 515619.16.peg.2599, 515619.16.peg.2594, 657318.4.peg.1497, 657318.4.peg.541, 657318.4.peg.542